Psychrobacter_sp__A1_bc48__testmultiplegenomes_RAST_fbamodel_SEED_model (TheMEMOLab/SalmonMicrobialGenomeAtlas_SMGA): Fatty acid biosynthesis
Organism: Psychrobacter sp.
40 reactions and 17 genes.
The model file names no subsystems; reactions are grouped by the subsystem or pathway that their identifiers have in BiGG, VMH, KEGG or MetaCyc, so a group may be only a fragment of its pathway.

reaction | equation | compartment | EC | gene rule | PMID
(3R)-3-Hydroxybutanoyl-[acyl-carrier-protein] hydro-lyase | (R)-3-Hydroxyoctanoyl-[acyl-carrier protein] ⇌ H2O + (2E)-Octenoyl-[acp] | cytosol_0 | 2.3.1.85, 2.3.1.86, 4.2.1.58 | Psychrobacter_sp._A1_bc48__testmultiplegenomes.RAST.CDS.2455 | -
Octanoyl acyl carrier protein malonyl CoA C acyltransferasedecarboxylating oxoacyl and enoyl reducing | NADH + H+ + (2E)-Octenoyl-[acp] → NAD + Octanoyl-ACP | cytosol_0 | 1.3.1.9, 2.3.1.86 | Psychrobacter_sp._A1_bc48__testmultiplegenomes.RAST.CDS.1668 | -
Octanoyl acyl carrier protein malonyl acyl carrier protein C acyltransferase decarboxylating | Octanoyl-ACP + Malonyl-acyl-carrierprotein- → CO2 + 3-oxodecanoyl-acp + ACP | cytosol_0 | 2.3.1.179, 2.3.1.180, 2.3.1.41 | Psychrobacter_sp._A1_bc48__testmultiplegenomes.RAST.CDS.1118 or Psychrobacter_sp._A1_bc48__testmultiplegenomes.RAST.CDS.2970 or Psychrobacter_sp._A1_bc48__testmultiplegenomes.RAST.CDS.3065 | -
(3R)-3-Hydroxydecanoyl-[acyl-carrier-protein]:NADP+ oxidoreductase | NADP + (R)-3-Hydroxydecanoyl-[acyl-carrier protein] ⇌ NADPH + H+ + 3-oxodecanoyl-acp | cytosol_0 | 1.1.1.100, 2.3.1.85, 2.3.1.86 | Psychrobacter_sp._A1_bc48__testmultiplegenomes.RAST.CDS.876 or Psychrobacter_sp._A1_bc48__testmultiplegenomes.RAST.CDS.1118 or Psychrobacter_sp._A1_bc48__testmultiplegenomes.RAST.CDS.743 | -
Acyl carrier protein acetyltransferase | CoA + H+ + hexadecanoyl-acp ⇌ Palmitoyl-CoA + ACP | cytosol_0 | - | Psychrobacter_sp._A1_bc48__testmultiplegenomes.RAST.CDS.875 | -
Malonyl CoA acyl carrier protein S malonyltransferase | H+ + Malonyl-CoA + ACP ⇌ CoA + Malonyl-acyl-carrierprotein- | cytosol_0 | 2.3.1.39, 2.3.1.85, 2.3.1.86 | Psychrobacter_sp._A1_bc48__testmultiplegenomes.RAST.CDS.877 or Psychrobacter_sp._A1_bc48__testmultiplegenomes.RAST.CDS.875 | -
butyryl acyl carrier protein malonyl acyl carrier protein C acyltransferase decarboxylating | Butyryl-ACP + Malonyl-acyl-carrierprotein- → CO2 + 3-Oxohexanoyl-[acp] + ACP | cytosol_0 | 2.3.1.179, 2.3.1.180, 2.3.1.41 | Psychrobacter_sp._A1_bc48__testmultiplegenomes.RAST.CDS.1118 or Psychrobacter_sp._A1_bc48__testmultiplegenomes.RAST.CDS.2970 or Psychrobacter_sp._A1_bc48__testmultiplegenomes.RAST.CDS.3065 | -
(3R)-3-Hydroxyhexanoyl-[acyl-carrier-protein]:NADP+ oxidoreductase | NADP + D-3-Hydroxyhexanoyl-[acp] ⇌ NADPH + 3-Oxohexanoyl-[acp] | cytosol_0 | 1.1.1.100, 2.3.1.85, 2.3.1.86 | Psychrobacter_sp._A1_bc48__testmultiplegenomes.RAST.CDS.876 or Psychrobacter_sp._A1_bc48__testmultiplegenomes.RAST.CDS.1118 or Psychrobacter_sp._A1_bc48__testmultiplegenomes.RAST.CDS.743 | -
acetyl-CoA:[acyl-carrier-protein] S-acetyltransferase | Acetyl-CoA + ACP ⇌ CoA + Acetyl-ACP | cytosol_0 | 2.3.1.179, 2.3.1.180, 2.3.1.38 | Psychrobacter_sp._A1_bc48__testmultiplegenomes.RAST.CDS.1118 or Psychrobacter_sp._A1_bc48__testmultiplegenomes.RAST.CDS.877 | -
Acyl acyl carrier protein malonyl acyl carrier protein C acyltransferase decarboxylating | Malonyl-acyl-carrierprotein- + Acetyl-ACP → CO2 + Acetoacetyl-ACP + ACP | cytosol_0 | 2.3.1.179, 2.3.1.180, 2.3.1.41 | Psychrobacter_sp._A1_bc48__testmultiplegenomes.RAST.CDS.1118 or Psychrobacter_sp._A1_bc48__testmultiplegenomes.RAST.CDS.2970 or Psychrobacter_sp._A1_bc48__testmultiplegenomes.RAST.CDS.3065 | -
(3R)-3-Hydroxybutanoyl-[acyl-carrier protein]:NADP+ oxidoreductase | NADP + (R)-3-Hydroxybutanoyl-[acyl-carrier protein] ⇌ NADPH + Acetoacetyl-ACP | cytosol_0 | 1.1.1.100, 2.3.1.85, 2.3.1.86 | Psychrobacter_sp._A1_bc48__testmultiplegenomes.RAST.CDS.876 or Psychrobacter_sp._A1_bc48__testmultiplegenomes.RAST.CDS.1118 or Psychrobacter_sp._A1_bc48__testmultiplegenomes.RAST.CDS.743 | -
hexanoyl acyl carrier protein malonyl acyl carrier protein C acyltransferase decarboxylating | H+ + Hexanoyl-ACP + Malonyl-acyl-carrierprotein- → CO2 + 3-oxooctanoyl-acp + ACP | cytosol_0 | 2.3.1.179, 2.3.1.180, 2.3.1.41 | Psychrobacter_sp._A1_bc48__testmultiplegenomes.RAST.CDS.1118 or Psychrobacter_sp._A1_bc48__testmultiplegenomes.RAST.CDS.2970 or Psychrobacter_sp._A1_bc48__testmultiplegenomes.RAST.CDS.3065 | -
(3R)-3-Hydroxyoctanoyl-[acyl-carrier-protein]:NADP+ oxidoreductase | NADP + (R)-3-Hydroxyoctanoyl-[acyl-carrier protein] ⇌ NADPH + H+ + 3-oxooctanoyl-acp | cytosol_0 | 1.1.1.100, 2.3.1.85, 2.3.1.86 | Psychrobacter_sp._A1_bc48__testmultiplegenomes.RAST.CDS.876 or Psychrobacter_sp._A1_bc48__testmultiplegenomes.RAST.CDS.1118 or Psychrobacter_sp._A1_bc48__testmultiplegenomes.RAST.CDS.743 | -
FabH | Acetyl-CoA + Malonyl-acyl-carrierprotein- → CoA + CO2 + Acetoacetyl-ACP | cytosol_0 | 2.3.1.180 | Psychrobacter_sp._A1_bc48__testmultiplegenomes.RAST.CDS.1688 | -
Decanoyl acyl carrier protein malonyl acyl carrier protein C acyltransferase decarboxylating | Decanoyl-ACP + Malonyl-acyl-carrierprotein- → CO2 + 3-oxododecanoyl-acp + ACP | cytosol_0 | 2.3.1.179, 2.3.1.180, 2.3.1.41 | Psychrobacter_sp._A1_bc48__testmultiplegenomes.RAST.CDS.1118 or Psychrobacter_sp._A1_bc48__testmultiplegenomes.RAST.CDS.2970 or Psychrobacter_sp._A1_bc48__testmultiplegenomes.RAST.CDS.3065 | -
(3R)-3-Hydroxydodecanoyl-[acyl-carrier-protein]:NADP+ oxidoreductase | NADP + D-3-Hydroxydodecanoyl-[acp] ⇌ NADPH + 3-oxododecanoyl-acp | cytosol_0 | 1.1.1.100, 2.3.1.85, 2.3.1.86 | Psychrobacter_sp._A1_bc48__testmultiplegenomes.RAST.CDS.876 or Psychrobacter_sp._A1_bc48__testmultiplegenomes.RAST.CDS.1118 or Psychrobacter_sp._A1_bc48__testmultiplegenomes.RAST.CDS.743 | -
dodecanoyl acyl carrier protein malonyl acyl carrier protein C acyltransferase decarboxylating | Dodecanoyl-ACP + Malonyl-acyl-carrierprotein- → CO2 + 3-oxotetradecanoyl-acp + ACP | cytosol_0 | 2.3.1.179, 2.3.1.180, 2.3.1.41 | Psychrobacter_sp._A1_bc48__testmultiplegenomes.RAST.CDS.1118 or Psychrobacter_sp._A1_bc48__testmultiplegenomes.RAST.CDS.2970 or Psychrobacter_sp._A1_bc48__testmultiplegenomes.RAST.CDS.3065 | -
3R 3 Hydroxytetradecanoyl acyl carrier protein NADP plus oxidoreductase | NADP + HMA ⇌ NADPH + 3-oxotetradecanoyl-acp | cytosol_0 | 1.1.1.100, 2.3.1.85, 2.3.1.86 | Psychrobacter_sp._A1_bc48__testmultiplegenomes.RAST.CDS.876 or Psychrobacter_sp._A1_bc48__testmultiplegenomes.RAST.CDS.1118 or Psychrobacter_sp._A1_bc48__testmultiplegenomes.RAST.CDS.743 | -
Tetradecanoyl acyl carrier protein malonyl acyl carrier protein C acyltransferase decarboxylating | Myristoyl-ACP + Malonyl-acyl-carrierprotein- → CO2 + 3-oxohexadecanoyl-acp + ACP | cytosol_0 | 2.3.1.179, 2.3.1.180, 2.3.1.41 | Psychrobacter_sp._A1_bc48__testmultiplegenomes.RAST.CDS.1118 or Psychrobacter_sp._A1_bc48__testmultiplegenomes.RAST.CDS.2970 or Psychrobacter_sp._A1_bc48__testmultiplegenomes.RAST.CDS.3065 | -
(3R)-3-Hydroxypalmitoyl-[acyl-carrier-protein]:NADP+ oxidoreductase | NADP + R-3-hydroxypalmitoyl-acyl-carrierprotein- ⇌ NADPH + 3-oxohexadecanoyl-acp | cytosol_0 | 1.1.1.100, 2.3.1.85, 2.3.1.86 | Psychrobacter_sp._A1_bc48__testmultiplegenomes.RAST.CDS.876 or Psychrobacter_sp._A1_bc48__testmultiplegenomes.RAST.CDS.1118 or Psychrobacter_sp._A1_bc48__testmultiplegenomes.RAST.CDS.743 | -
Octanoyl acyl carrier protein malonyl CoA C acyltransferasedecarboxylating oxoacyl and enoyl reducing and thioester hydrolysing | NADPH + H+ + (2E)-Octenoyl-[acp] → NADP + Octanoyl-ACP | cytosol_0 | 1.3.1.10, 1.3.1.39, 2.3.1.85 | Psychrobacter_sp._A1_bc48__testmultiplegenomes.RAST.CDS.1118 | -
(3R)-3-Hydroxybutanoyl-[acyl-carrier-protein] hydro-lyase | (R)-3-Hydroxybutanoyl-[acyl-carrier protein] ⇌ H2O + But-2-enoyl-[acyl-carrier protein] | cytosol_0 | 4.2.1.58 | Psychrobacter_sp._A1_bc48__testmultiplegenomes.RAST.CDS.2455 | -
Butyryl acyl carrier protein malonyl CoA C acyltransferasedecarboxylating oxoacyl and enoyl reducing and thioester hydrolysing | NADPH + 2 H+ + But-2-enoyl-[acyl-carrier protein] → NADP + Butyryl-ACP | cytosol_0 | 1.3.1.10 | Psychrobacter_sp._A1_bc48__testmultiplegenomes.RAST.CDS.1118 | -
Butyryl acyl carrier protein malonyl CoA C acyltransferasedecarboxylating oxoacyl and enoyl reducing | NADH + 2 H+ + But-2-enoyl-[acyl-carrier protein] → NAD + Butyryl-ACP | cytosol_0 | 1.3.1.9, 2.3.1.86 | Psychrobacter_sp._A1_bc48__testmultiplegenomes.RAST.CDS.1668 | -
Tetradecanoyl acyl carrier protein malonyl CoA C acyltransferasedecarboxylating oxoacyl and enoyl reducing and thioester hydrolysing | NADPH + 2 H+ + (2E)-Tetradecenoyl-[acp] → NADP + Myristoyl-ACP | cytosol_0 | 1.3.1.10, 2.3.1.85 | Psychrobacter_sp._A1_bc48__testmultiplegenomes.RAST.CDS.1118 | -
(3R)-3-Hydroxybutanoyl-[acyl-carrier-protein] hydro-lyase | D-3-Hydroxyhexanoyl-[acp] ⇌ H2O + (2E)-Hexenoyl-[acp] | cytosol_0 | 2.3.1.85, 2.3.1.86, 4.2.1.58 | Psychrobacter_sp._A1_bc48__testmultiplegenomes.RAST.CDS.2455 | -
Hexanoyl acyl carrier protein oxoacyl and enoyl reducing and thioester hydrolysing | NADPH + H+ + (2E)-Hexenoyl-[acp] → NADP + Hexanoyl-ACP | cytosol_0 | 1.3.1.10, 1.3.1.39, 2.3.1.85 | Psychrobacter_sp._A1_bc48__testmultiplegenomes.RAST.CDS.1118 | -
Hexanoyl acyl carrier protein malonyl CoA C acyltransferasedecarboxylating oxoacyl and enoyl reducing | NADH + H+ + (2E)-Hexenoyl-[acp] → NAD + Hexanoyl-ACP | cytosol_0 | 1.3.1.9, 2.3.1.86 | Psychrobacter_sp._A1_bc48__testmultiplegenomes.RAST.CDS.1668 | -
Palmitate:CoA ligase (AMP-forming) | ATP + CoA + Palmitate → PPi + AMP + H+ + Palmitoyl-CoA | cytosol_0 | 6.2.1.3 | Psychrobacter_sp._A1_bc48__testmultiplegenomes.RAST.CDS.2930 or Psychrobacter_sp._A1_bc48__testmultiplegenomes.RAST.CDS.1982 or Psychrobacter_sp._A1_bc48__testmultiplegenomes.RAST.CDS.2931 or Psychrobacter_sp._A1_bc48__testmultiplegenomes.RAST.CDS.1051 or Psychrobacter_sp._A1_bc48__testmultiplegenomes.RAST.CDS.1981 | -
(3R)-3-Hydroxybutanoyl-[acyl-carrier-protein] hydro-lyase | D-3-Hydroxydodecanoyl-[acp] ⇌ H2O + (2E)-Dodecenoyl-[acp] | cytosol_0 | 2.3.1.85, 2.3.1.86, 4.2.1.58 | Psychrobacter_sp._A1_bc48__testmultiplegenomes.RAST.CDS.2455 | -
Dodecanoyl acyl carrier protein malonyl CoA C acyltransferasedecarboxylating oxoacyl and enoyl reducing | NADH + 2 H+ + (2E)-Dodecenoyl-[acp] → NAD + Dodecanoyl-ACP | cytosol_0 | 1.3.1.9, 2.3.1.86 | Psychrobacter_sp._A1_bc48__testmultiplegenomes.RAST.CDS.1668 | -
Dodecanoyl acyl carrier protein malonyl CoA C acyltransferasedecarboxylating oxoacyl and enoyl reducing and thioester hydrolysing | NADPH + 2 H+ + (2E)-Dodecenoyl-[acp] → NADP + Dodecanoyl-ACP | cytosol_0 | 1.3.1.10, 1.3.1.39, 2.3.1.85 | Psychrobacter_sp._A1_bc48__testmultiplegenomes.RAST.CDS.1118 | -
Acetyl-CoA:carbon-dioxide ligase (ADP-forming) | ATP + Acetyl-CoA + H2CO3 → ADP + Phosphate + H+ + Malonyl-CoA | cytosol_0 | 6.4.1.2 | Psychrobacter_sp._A1_bc48__testmultiplegenomes.RAST.CDS.461 or Psychrobacter_sp._A1_bc48__testmultiplegenomes.RAST.CDS.821 | -
Tetradecanoyl acyl carrier protein malonyl CoA C acyltransferasedecarboxylating oxoacyl and enoyl reducing | NADH + 2 H+ + (2E)-Tetradecenoyl-[acp] → NAD + Myristoyl-ACP | cytosol_0 | 1.3.1.9, 2.3.1.86 | Psychrobacter_sp._A1_bc48__testmultiplegenomes.RAST.CDS.1668 | -
(3R)-3-Hydroxypalmitoyl-[acyl-carrier-protein] hydro-lyase | R-3-hydroxypalmitoyl-acyl-carrierprotein- ⇌ H2O + (2E)-Hexadecenoyl-[acp] | cytosol_0 | 2.3.1.85, 2.3.1.86, 4.2.1.61 | Psychrobacter_sp._A1_bc48__testmultiplegenomes.RAST.CDS.2455 | -
Hexadecanoyl acyl carrier protein malonyl CoA C acyltransferasedecarboxylating oxoacyl and enoyl reducing and thioester hydrolysing | NADPH + H+ + (2E)-Hexadecenoyl-[acp] → NADP + hexadecanoyl-acp | cytosol_0 | 1.3.1.10, 2.3.1.85 | Psychrobacter_sp._A1_bc48__testmultiplegenomes.RAST.CDS.1118 | -
Hexadecanoyl acyl carrier protein malonyl CoA C acyltransferasedecarboxylating oxoacyl and enoyl reducing | NADH + H+ + (2E)-Hexadecenoyl-[acp] → NAD + hexadecanoyl-acp | cytosol_0 | 1.3.1.9, 2.3.1.86 | Psychrobacter_sp._A1_bc48__testmultiplegenomes.RAST.CDS.1668 | -
(3R)-3-Hydroxybutanoyl-[acyl-carrier-protein] hydro-lyase | (R)-3-Hydroxydecanoyl-[acyl-carrier protein] → (2E)-Decenoyl-[acp] + H+ + H2O | cytosol_0 | 2.3.1.85, 2.3.1.86, 4.2.1.58 | unknown gene | -
Decanoyl acyl carrier protein malonyl CoA C acyltransferasedecarboxylating oxoacyl and enoyl reducing | NADH + 2 H+ + (2E)-Decenoyl-[acp] → NAD + Decanoyl-ACP | cytosol_0 | 1.3.1.9, 2.3.1.86 | Psychrobacter_sp._A1_bc48__testmultiplegenomes.RAST.CDS.1668 | -
Decanoyl acyl carrier protein malonyl CoA C acyltransferasedecarboxylating oxoacyl and enoyl reducing and thioester hydrolysing | NADPH + 2 H+ + (2E)-Decenoyl-[acp] → NADP + Decanoyl-ACP | cytosol_0 | 1.3.1.10, 2.3.1.85 | Psychrobacter_sp._A1_bc48__testmultiplegenomes.RAST.CDS.1118 | -